A KEGG organism pathway
Organism: Candidatus Filomicrobium marinum W (Prokaryotes > Bacteria > Alphaproteobacteria > Filomicrobium)
Genes are placed on KEGG's reference pathway by orthology. The organism may not use every step.

Reaction sequence 1
(1) L-Glutamate => gamma-L-Glutamyl-L-cysteine. ATP + L-Glutamate + L-Cysteine <=> ADP + Orthophosphate + gamma-L-Glutamyl-L-cysteine (R00894, EC 6.3.2.2). Catalysed by glutamate---cysteine ligase: BN1229_v1_0167.
(2) gamma-L-Glutamyl-L-cysteine => Glutathione. ATP + gamma-L-Glutamyl-L-cysteine + Glycine <=> ADP + Orthophosphate + Glutathione (R00497, EC 6.3.2.3). Catalysed by glutathione synthase: gshB (BN1229_v1_0841).

Further reactions
* 5-Oxoproline => L-Glutamate. ATP + 5-Oxoproline + 2 H2O <=> ADP + Orthophosphate + L-Glutamate (R00251, EC 3.5.2.9). Catalysed by 5-oxoprolinase (ATP-hydrolysing): BN1229_v1_3970; 5-oxoprolinase (ATP-hydrolysing) subunit C: BN1229_v1_2107.
* NADPH + Glutathione disulfide => NADP+ + Glutathione. 2 Glutathione + NADP+ <=> Glutathione disulfide + NADPH + H+ (R00115, EC 1.8.1.7). Catalysed by glutathione reductase (NADPH): gor (BN1229_v1_2609).
* Glutathione => Cys-Gly + L-Glutamate. Glutathione + H2O <=> Cys-Gly + L-Glutamate (R00494, EC 3.4.19.13). Catalysed by gamma-glutamyltranspeptidase / glutathione hydrolase: BN1229_v1_4061.
* Cys-Gly => Glycine + L-Cysteine. Cys-Gly + H2O <=> L-Cysteine + Glycine (R00899, EC 3.4.11.1, 3.4.11.2). Catalysed by leucyl aminopeptidase: BN1229_v1_1927, pepA (BN1229_v1_2785); aminopeptidase N: pepN (BN1229_v1_2486).
* Glutathione + L-Amino acid => (5-L-Glutamyl)-L-amino acid + Cys-Gly. Glutathione + L-Amino acid <=> Cys-Gly + (5-L-Glutamyl)-L-amino acid (R01262, EC 2.3.2.2). Catalysed by gamma-glutamyltranspeptidase / glutathione hydrolase: BN1229_v1_4061.
* RX + Glutathione => R-S-Glutathione. RX + Glutathione <=> Halide + R-S-Glutathione (R03522, EC 2.5.1.18). Catalysed by glutathione S-transferase: BN1229_v1_0871, BN1229_v1_1625, BN1229_v1_1929, BN1229_v1_2584, BN1229_v1_3031.
* R-S-Glutathione => R-S-Cysteinylglycine + L-Glutamate. R-S-Glutathione + H2O <=> R-S-Cysteinylglycine + L-Glutamate (R03916, EC 2.3.2.2). Catalysed by gamma-glutamyltranspeptidase / glutathione hydrolase: BN1229_v1_4061.
* R-S-Cysteinylglycine => S-Substituted L-cysteine + Glycine. R-S-Cysteinylglycine + H2O <=> S-Substituted L-cysteine + Glycine (R04951, EC 3.4.11.1, 3.4.11.2). Catalysed by leucyl aminopeptidase: BN1229_v1_1927, pepA; aminopeptidase N: pepN.
* Glutathione <=> Cys-Gly + 5-Oxoproline (R11861, EC 4.3.2.7). Catalysed by glutathione-specific gamma-glutamylcyclotransferase: BN1229_v1_2195.
* Glutathione => Glutathione disulfide. 2 Glutathione + ROOH <=> Glutathione disulfide + H2O + ROH (R12578, EC 1.11.1.27). Catalysed by glutaredoxin/glutathione-dependent peroxiredoxin: BN1229_v1_3866.
* NADP+ => NADPH. Isocitrate + NADP+ <=> 2-Oxoglutarate + CO2 + NADPH + H+ (R00267, EC 1.1.1.42). Catalysed by isocitrate dehydrogenase: icd (BN1229_v1_2684).
* L-Ornithine => Putrescine. L-Ornithine <=> Putrescine + CO2 (R00670, EC 4.1.1.17). Catalysed by ornithine decarboxylase: BN1229_v1_2597.
* Putrescine => Spermidine. S-Adenosylmethioninamine + Putrescine <=> 5'-Methylthioadenosine + Spermidine (R01920, EC 2.5.1.16). Catalysed by spermidine synthase: speE (BN1229_v1_1564).
* Cadaverine => Aminopropylcadaverine. S-Adenosylmethioninamine + Cadaverine <=> 5'-Methylthioadenosine + Aminopropylcadaverine (R08359, EC 2.5.1.16). Catalysed by spermidine synthase: speE.

Name of this pathway: Glutathione metabolism - Candidatus Filomicrobium marinum W
KEGG pathway fil00480
Class: Metabolism > Metabolism of other amino acids

Modules complete in this genome
* Glutathione biosynthesis, glutamate => glutathione (M00118)
